Inorganic Ion Transport and Metabolism in Trichlorobacter lovleyi SZ
Subsystem of KBase model GCF_000020385.1, a genome-scale metabolic model of Trichlorobacter lovleyi SZ. It holds 9 reactions and 18 genes.
The model file names no subsystems; reactions are grouped by the subsystem or pathway that their identifiers have in BiGG, VMH, KEGG or MetaCyc, so a group may be only a fragment of its pathway.

1. nitrite transport in via proton symport, reversible (rxn05625_c0)
   H+ [extracellular space] + Nitrite [extracellular space] ⇌ H+ [cytosol] + Nitrite [cytosol]
   Genes: GLOV_RS13150 and GLOV_RS13155 and GLOV_RS00995 and GLOV_RS01000

2. Cadmium-translocating P-type ATPase (rxn05516_c0), EC 3.6.3.3, 3.6.3.46, 3.A.3.-.-
   H2O [cytosol] + ATP [cytosol] + Cd2+ [cytosol] → ADP [cytosol] + Phosphate [cytosol] + H+ [cytosol] + Cd2+ [extracellular space]
   Genes: GLOV_RS14450

3. iron (II) transport via ABC system (rxn05555_c0)
   H2O [cytosol] + ATP [cytosol] + Fe2+ [extracellular space] → ADP [cytosol] + Phosphate [cytosol] + H+ [cytosol] + Fe2+ [cytosol]
   Genes: GLOV_RS12220 and GLOV_RS08850

4. phosphate-transporting ATPase (rxn05145_c0), EC 3.6.3.27, 3.A.1.7.-, 7.3.2.1
   H2O [cytosol] + ATP [cytosol] + Phosphate [extracellular space] ⇌ ADP [cytosol] + 2 Phosphate [cytosol] + H+ [cytosol]
   Genes: GLOV_RS03010 and GLOV_RS03015 and GLOV_RS17090 and GLOV_RS03005 and GLOV_RS03020

5. zinc transport via ABC system (rxn05150_c0), EC 3.A.1.15.-, 7.2.2.s
   H2O [cytosol] + ATP [cytosol] + Zn2+ [extracellular space] → ADP [cytosol] + Phosphate [cytosol] + Zn2+ [cytosol] + H+ [cytosol]
   Genes: GLOV_RS09095 and GLOV_RS09090 and GLOV_RS09085

6. K(+)-importing ATPase (rxn10168_c0), EC 3.6.3.10, 3.6.3.12, 7.2.2.d
   H2O [cytosol] + ATP [cytosol] + K+ [extracellular space] → ADP [cytosol] + Phosphate [cytosol] + H+ [cytosol] + K+ [cytosol]
   Genes: GLOV_RS15965 or GLOV_RS15970 or GLOV_RS15960

7. ATP phosphohydrolase (ferric-ion-transporting) (rxn05195_c0), EC 3.6.3.30, 7.2.2.e
   H2O [cytosol] + ATP [cytosol] + fe3 [extracellular space] → ADP [cytosol] + Phosphate [cytosol] + H+ [cytosol] + fe3 [cytosol]

8. Mercury (Hg+2) ABC transporter (rxn10343_c0)
   H2O [cytosol] + ATP [cytosol] + Hg2+ [cytosol] → ADP [cytosol] + Phosphate [cytosol] + H+ [cytosol] + Hg2+ [extracellular space]
   Genes: GLOV_RS14450

9. Hydrogen sulfide oxidation (rxn08688_c0)
   Sulfate + H+ → 2 O2 + H2S  (cytosol)

Genes: GLOV_RS13150, GLOV_RS13155, GLOV_RS00995, GLOV_RS01000, GLOV_RS14450, GLOV_RS12220, GLOV_RS08850, GLOV_RS03010, GLOV_RS03015, GLOV_RS17090, GLOV_RS03005, GLOV_RS03020, GLOV_RS09095, GLOV_RS09090, GLOV_RS09085, GLOV_RS15965, GLOV_RS15970, GLOV_RS15960